One subsystem of cleanWorkspace (franciscozorrilla/Chalmers-iGEM2018), a genome-scale metabolic model of an organism or community that the file does not name: 57 reactions and 6 genes.

1. HMR_2591, EC 2.3.1.21, 2.3.1.7
   CoA + O-acetylcarnitine <=> acetyl-CoA + L-carnitine  (system)
   Genes: CPT1A or CPT1C or CPT1B or CRAT or CPT2 or CRAT

2. HMR_0159, EC 2.3.1.21, 2.3.1.7
   butyryl-CoA + L-carnitine <=> CoA + O-butanoylcarnitine  (system)
   Genes: CPT1A or CPT1C or CPT1B or CRAT or CPT2

3. HMR_2594, EC 2.3.1.137, 2.3.1.21, 2.3.1.7
   CoA + O-propanoylcarnitine <=> L-carnitine + propanoyl-CoA  (system)
   Genes: CPT1A or CPT1C or CPT1B or CRAT or CPT2 or CRAT

4. HMR_2599, EC 2.3.1.21, 2.3.1.7
   CoA + malonyl-carnitin <=> L-carnitine + malonyl-CoA  (system)
   Genes: CPT1A or CPT1C or CPT1B or CRAT or CPT2 or CRAT

5. Carnitine O-Palmitoyltransferase, EC 2.3.1.21, 2.3.1.7
   CoA + dodecanoylcarnitine <=> lauroyl-CoA + L-carnitine  (system)
   Genes: CPT1A or CPT1C or CPT1B or CRAT or CPT2 or CRAT

6. HMR_2605, EC 2.3.1.21, 2.3.1.7
   CoA + tridecanoylcarnitine <=> L-carnitine + tridecanoyl-CoA  (system)
   Genes: CPT1A or CPT1C or CPT1B or CRAT or CPT2 or CRAT

7. Carnitine O-Palmitoyltransferase, EC 2.3.1.21, 2.3.1.7
   CoA + tetradecanoylcarnitine <=> L-carnitine + myristoyl-CoA  (system)
   Genes: CPT1A or CPT1C or CPT1B or CRAT or CPT2 or CRAT

8. Carnitine O-Palmitoyltransferase, EC 2.3.1.21, 2.3.1.7
   (9E)-tetradecenoyl-CoA + L-carnitine <=> CoA + tetradecenoylcarnitine(5)  (system)
   Genes: CPT1A or CPT1C or CPT1B or CRAT or CPT2 or CRAT

9. HMR_2614, EC 2.3.1.21, 2.3.1.7
   (7Z)-tetradecenoyl-CoA + L-carnitine <=> CoA + tetradecenoylcarnitine(7)  (system)
   Genes: CPT1A or CPT1C or CPT1B or CRAT or CPT2 or CRAT

10. Carnitine O-Palmitoyltransferase, EC 2.3.1.21, 2.3.1.7
   5-tetradecenoyl-CoA + L-carnitine <=> CoA + tetradecenoylcarnitine(9)  (system)
   Genes: CPT1A or CPT1C or CPT1B or CRAT or CPT2 or CRAT

11. HMR_2623, EC 2.3.1.21, 2.3.1.7
   CoA + pentadecanoylcarnitine <=> L-carnitine + pentadecanoyl-CoA  (system)
   Genes: CPT1A or CPT1C or CPT1B or CRAT or CPT2 or CRAT

12. HMR_2626, EC 2.3.1.21, 2.3.1.7
   CoA + L-palmitoylcarnitine <=> L-carnitine + palmitoyl-CoA  (system)
   Genes: CPT1A or CPT1C or CPT1B or CRAT or CPT2 or CRAT

13. Carnitine O-Palmitoyltransferase, EC 2.3.1.21, 2.3.1.7
   7-hexadecenoyl-CoA + L-carnitine <=> CoA + hexadecenoylcarnitine(9)  (system)
   Genes: CPT1A or CPT1C or CPT1B or CRAT or CPT2 or CRAT

14. HMR_2636, EC 2.3.1.21, 2.3.1.7
   CoA + palmitoleoyl-carnitine <=> L-carnitine + palmitoleoyl-CoA  (system)
   Genes: CPT1A or CPT1C or CPT1B or CRAT or CPT2 or CRAT

15. HMR_2642, EC 2.3.1.21, 2.3.1.7
   CoA + heptadecanoylcarnitine <=> heptadecanoyl-CoA + L-carnitine  (system)
   Genes: CPT1A or CPT1C or CPT1B or CRAT or CPT2 or CRAT

16. Carnitine O-Palmitoyltransferase, EC 2.3.1.21, 2.3.1.7
   (10Z)-heptadecenoyl-CoA + L-carnitine <=> CoA + heptadecenoylcarnitine(7)  (system)
   Genes: CPT1A or CPT1C or CPT1B or CRAT or CPT2 or CRAT

17. Carnitine O-Palmitoyltransferase, EC 2.3.1.21, 2.3.1.7
   9-heptadecenoyl-CoA + L-carnitine <=> CoA + heptadecenoylcarnitine(8)  (system)
   Genes: CPT1A or CPT1C or CPT1B or CRAT or CPT2 or CRAT

18. HMR_2654, EC 2.3.1.21, 2.3.1.7
   CoA + stearoylcarnitine <=> L-carnitine + stearoyl-CoA  (system)
   Genes: CPT1A or CPT1C or CPT1B or CRAT or CPT2 or CRAT

19. Carnitine O-Palmitoyltransferase, EC 2.3.1.21, 2.3.1.7
   (13Z)-octadecenoyl-CoA + L-carnitine <=> CoA + octadecenoylcarnitine(5)  (system)
   Genes: CPT1A or CPT1C or CPT1B or CRAT or CPT2 or CRAT

20. HMR_2660, EC 2.3.1.21, 2.3.1.7
   CoA + octadecenoylcarnitine(7) <=> cis-vaccenoyl-CoA + L-carnitine  (system)
   Genes: CPT1A or CPT1C or CPT1B or CRAT or CPT2 or CRAT

21. HMR_2663, EC 2.3.1.21, 2.3.1.7
   CoA + L-oleoylcarnitine <=> L-carnitine + oleoyl-CoA  (system)
   Genes: CPT1A or CPT1C or CPT1B or CRAT or CPT2 or CRAT

22. Carnitine O-Palmitoyltransferase, EC 2.3.1.21, 2.3.1.7
   (9E)-octadecenoyl-CoA + L-carnitine <=> (9E)-octadecenoylcarnitine + CoA  (system)
   Genes: CPT1A or CPT1C or CPT1B or CRAT or CPT2

23. Carnitine O-Palmitoyltransferase, EC 2.3.1.21, 2.3.1.7
   (7Z)-octadecenoyl-CoA + L-carnitine <=> CoA + octadecenoylcarnitine(11)  (system)
   Genes: CPT1A or CPT1C or CPT1B or CRAT or CPT2 or CRAT

24. HMR_2672, EC 2.3.1.21, 2.3.1.7
   (6Z,9Z)-octadecadienoyl-CoA + L-carnitine <=> (6Z,9Z)-octadecadienoylcarnitine + CoA  (system)
   Genes: CPT1A or CPT1C or CPT1B or CRAT or CPT2

25. Carnitine O-Palmitoyltransferase, EC 2.3.1.21, 2.3.1.7
   CoA + nonadecanoylcarnitine <=> L-carnitine + nonadecanoyl-CoA  (system)
   Genes: CPT1A or CPT1C or CPT1B or CRAT or CPT2 or CRAT

26. HMR_2678, EC 2.3.1.21, 2.3.1.7
   CoA + eicosanoylcarnitine <=> eicosanoyl-CoA + L-carnitine  (system)
   Genes: CPT1A or CPT1C or CPT1B or CRAT or CPT2 or CRAT

27. Carnitine O-Palmitoyltransferase, EC 2.3.1.21, 2.3.1.7
   (13Z)-eicosenoyl-CoA + L-carnitine <=> CoA + eicosenoylcarnitine(7)  (system)
   Genes: CPT1A or CPT1C or CPT1B or CRAT or CPT2 or CRAT

28. Carnitine O-Palmitoyltransferase, EC 2.3.1.21, 2.3.1.7
   (11Z)-eicosenoyl-CoA + L-carnitine <=> CoA + eicosenoylcarnitine(9)  (system)
   Genes: CPT1A or CPT1C or CPT1B or CRAT or CPT2 or CRAT

29. Carnitine O-Palmitoyltransferase, EC 2.3.1.21, 2.3.1.7
   9-eicosenoyl-CoA + L-carnitine <=> CoA + eicosenoylcarnitine(11)  (system)
   Genes: CPT1A or CPT1C or CPT1B or CRAT or CPT2 or CRAT

30. Carnitine O-Palmitoyltransferase, EC 2.3.1.21, 2.3.1.7
   (8Z,11Z)-eicosadienoyl-CoA + L-carnitine <=> (8Z,11Z)-eicosadienoylcarnitine + CoA  (system)
   Genes: CPT1A or CPT1C or CPT1B or CRAT or CPT2 or CRAT

31. Carnitine O-Palmitoyltransferase, EC 2.3.1.21, 2.3.1.7
   (5Z,8Z,11Z)-eicosatrienoyl-CoA + L-carnitine <=> (5Z,8Z,11Z)-eicosatrienoylcarnitine + CoA  (system)
   Genes: CPT1A or CPT1C or CPT1B or CRAT or CPT2 or CRAT

32. Carnitine O-Palmitoyltransferase, EC 2.3.1.21, 2.3.1.7
   CoA + heneicosanoylcarnitine <=> heneicosanoyl-CoA + L-carnitine  (system)
   Genes: CPT1A or CPT1C or CPT1B or CRAT or CPT2 or CRAT

33. Carnitine O-Palmitoyltransferase, EC 2.3.1.21, 2.3.1.7
   CoA + docosanoylcarnitine <=> docosanoyl-CoA + L-carnitine  (system)
   Genes: CPT1A or CPT1C or CPT1B or CRAT or CPT2 or CRAT

34. Carnitine O-Palmitoyltransferase, EC 2.3.1.21, 2.3.1.7
   (13Z)-docosenoyl-CoA + L-carnitine <=> CoA + docosenoylcarnitine  (system)
   Genes: CPT1A or CPT1C or CPT1B or CRAT or CPT2 or CRAT

35. Carnitine O-Palmitoyltransferase, EC 2.3.1.21, 2.3.1.7
   (11Z)-docosenoyl-CoA + L-carnitine <=> CoA + docosenoylcarnitine(11)  (system)
   Genes: CPT1A or CPT1C or CPT1B or CRAT or CPT2 or CRAT

36. Carnitine O-Palmitoyltransferase, EC 2.3.1.21, 2.3.1.7
   CoA + octadecatrienoylcarnitine <=> L-carnitine + linolenoyl-CoA  (system)
   Genes: CPT1A or CPT1C or CPT1B or CRAT or CPT2 or CRAT

37. HMR_2714, EC 2.3.1.21, 2.3.1.7
   (6Z,9Z,12Z,15Z)-octadecatetraenoyl-CoA + L-carnitine <=> (6Z,9Z,12Z,15Z)-octadecatetraenoylcarnitine + CoA  (system)
   Genes: CPT1A or CPT1C or CPT1B or CRAT or CPT2 or CRAT

38. HMR_2717, EC 2.3.1.21, 2.3.1.7
   (8Z,11Z,14Z,17Z)-eicosatetraenoyl-CoA + L-carnitine <=> (8Z,11Z,14Z,17Z)-eicosatetraenoylcarnitine + CoA  (system)
   Genes: CPT1A or CPT1C or CPT1B or CRAT or CPT2 or CRAT

39. HMR_2720, EC 2.3.1.21, 2.3.1.7
   (5Z,8Z,11Z,14Z,17Z)-eicosapentaenoyl-CoA + L-carnitine <=> (5Z,8Z,11Z,14Z,17Z)-eicosapentaenoylcarnitine + CoA  (system)
   Genes: CPT1A or CPT1C or CPT1B or CRAT or CPT2 or CRAT

40. HMR_2726, EC 2.3.1.21, 2.3.1.7
   (7Z,10Z,13Z,16Z,19Z)-docosapentaenoyl-CoA + L-carnitine <=> (7Z,10Z,13Z,16Z,19Z)-docosapentaenoylcarnitine + CoA  (system)
   Genes: CPT1A or CPT1C or CPT1B or CRAT or CPT2 or CRAT

41. HMR_2730, EC 2.3.1.21, 2.3.1.7
   (4Z,7Z,10Z,13Z,16Z,19Z)-docosahexaenoyl-CoA + L-carnitine <=> CoA + docosahexaenoylcarnitine  (system)
   Genes: CPT1A or CPT1C or CPT1B or CRAT or CPT2 or CRAT

42. Carnitine O-Palmitoyltransferase, EC 2.3.1.21, 2.3.1.7
   (11Z,14Z,17Z)-eicosatrienoyl-CoA + L-carnitine <=> (11Z,14Z,17Z)-eicosatrienoylcarnitine + CoA  (system)
   Genes: CPT1A or CPT1C or CPT1B or CRAT or CPT2 or CRAT

43. Carnitine O-Palmitoyltransferase, EC 2.3.1.21, 2.3.1.7
   13,16,19-docosatrienoyl-CoA + L-carnitine <=> 13,16,19-docosatrienoylcarnitine + CoA  (system)
   Genes: CPT1A or CPT1C or CPT1B or CRAT or CPT2 or CRAT

44. Carnitine O-Palmitoyltransferase, EC 2.3.1.21, 2.3.1.7
   10,13,16,19-docosatetraenoyl-CoA + L-carnitine <=> 10,13,16,19-docosatetraenoylcarnitine + CoA  (system)
   Genes: CPT1A or CPT1C or CPT1B or CRAT or CPT2 or CRAT

45. HMR_2742, EC 2.3.1.21, 2.3.1.7
   CoA + linoleic-carnitine <=> L-carnitine + linoleoyl-CoA  (system)
   Genes: CPT1A or CPT1C or CPT1B or CRAT

46. HMR_2746, EC 2.3.1.21, 2.3.1.7
   CoA + gamma-linolenoylcarnitine <=> gamma-linolenoyl-CoA + L-carnitine  (system)
   Genes: CPT1A or CPT1C or CPT1B or CRAT or CPT2 or CRAT

47. HMR_2752, EC 2.3.1.21, 2.3.1.7
   CoA + eicosatrienoylcarnitine <=> dihomo-gamma-linolenoyl-CoA + L-carnitine  (system)
   Genes: CPT1A or CPT1C or CPT1B or CRAT or CPT2 or CRAT

48. HMR_2755, EC 2.3.1.21, 2.3.1.7
   arachidonyl-carnitine + CoA <=> arachidonyl-CoA + L-carnitine  (system)
   Genes: CPT1A or CPT1C or CPT1B or CRAT or CPT2 or CRAT

49. HMR_2759, EC 2.3.1.21, 2.3.1.7
   (7Z,10Z,13Z,16Z)-docosatetraenoyl-CoA + L-carnitine <=> CoA + ocosatetraenoylcarnitine  (system)
   Genes: CPT1A or CPT1C or CPT1B or CRAT or CPT2 or CRAT

50. HMR_2762, EC 2.3.1.21, 2.3.1.7
   (4Z,7Z,10Z,13Z,16Z)-docosapentaenoyl-CoA + L-carnitine <=> (4Z,7Z,10Z,13Z,16Z)-docosapentaenoylcarnitine + CoA  (system)
   Genes: CPT1A or CPT1C or CPT1B or CRAT or CPT2 or CRAT

51. Carnitine O-Palmitoyltransferase, EC 2.3.1.21, 2.3.1.7
   (11Z,14Z)-eicosadienoyl-CoA + L-carnitine <=> CoA + eicosadienoylcarnitine  (system)
   Genes: CPT1A or CPT1C or CPT1B or CRAT or CPT2 or CRAT

52. Carnitine O-Palmitoyltransferase, EC 2.3.1.21, 2.3.1.7
   (13Z,16Z)-docosadienoyl-CoA + L-carnitine <=> (13Z,16Z)-docosadienoylcarnitine + CoA  (system)
   Genes: CPT1A or CPT1C or CPT1B or CRAT or CPT2 or CRAT

53. Carnitine O-Palmitoyltransferase, EC 2.3.1.21, 2.3.1.7
   10,13,16-docosatrienoyl-CoA + L-carnitine <=> 10,13,16-docosatrienoylcarnitine + CoA  (system)
   Genes: CPT1A or CPT1C or CPT1B or CRAT or CPT2 or CRAT

54. HMR_2877, EC 2.3.1.21, 2.3.1.7
   12,15,18,21-tetracosatetraenoyl-CoA + L-carnitine <=> 12,15,18,21-tetracosatetraenoylcarnitine + CoA  (system)
   Genes: CPT1A or CPT1C or CPT1B or CRAT

55. HMR_3032, EC 2.3.1.137, 2.3.1.21
   CoA + L-octanoylcarnitine <=> L-carnitine + octanoyl-CoA  (system)
   Genes: CPT1A or CPT1C or CPT1B or CROT

56. HMR_3521
   4(R),8-dimethyl-nonanoyl-CoA + L-carnitine <=> 4,8-dimethylnonanoylcarnitine + CoA  (system)

57. HMR_8419
   2(S),6-dimethyl-heptanoyl-CoA + L-carnitine <=> 2,6-dimethylheptanoyl-carnitine + CoA  (system)

Genes: CPT1A, CPT1C, CPT1B, CRAT, CPT2, CROT

Subsystem: Carnitine shuttle (cytosolic)